Phenylalanine metabolism in Enterococcus faecalis B1719
Subsystem of AGORA2 Enterococcus faecalis B1719, a genome-scale metabolic model of Enterococcus faecalis B1719, version 2.01. It holds 11 reactions and 14 genes.

reaction | equation | compartment | EC | gene rule | PMID
3-deoxy-D-arabino-heptulosonate 7-phosphate synthetase | D-Erythrose 4-phosphate + H2O + Phosphoenolpyruvate → 2-Dehydro-3-deoxy-D-arabino-heptonate 7-phosphate + phosphate | cytosol | 4.1.2.15 | unknown genes and S9I_RS11655 | -
3-dehydroquinate synthase | 2-Dehydro-3-deoxy-D-arabino-heptonate 7-phosphate → 3-Dehydroquinate + phosphate | cytosol | 4.2.3.4 | S9I_RS11660 | -
3-dehydroquinate dehydratase, irreversible | 3-Dehydroquinate → 3-Dehydroshikimate + H2O | cytosol | 4.2.1.10 | S9I_RS12455 | -
shikimate dehydrogenase | 3-Dehydroshikimate + H+ + NADPH ⇌ NADP+ + Shikimate | cytosol | 1.1.1.25 | S9I_RS11650 | -
shikimate kinase | ATP + Shikimate → ADP + H+ + Shikimate 5-phosphate | cytosol | 2.7.1.71 | 1157350.3.1529_1.peg | -
3-phosphoshikimate 1-carboxyvinyltransferase | Phosphoenolpyruvate + Shikimate 5-phosphate ⇌ 5-O-(1-Carboxyvinyl)-3-phosphoshikimate + phosphate | cytosol | 2.5.1.19 | 1157350.3.1528.peg | -
chorismate synthase | 5-O-(1-Carboxyvinyl)-3-phosphoshikimate → chorismate + phosphate | cytosol | 4.2.3.5 | 1157350.3.1526.peg | -
chorismate mutase | chorismate → Prephenate | cytosol | 5.4.99.5 | 1157350.3.1046_10.peg or 1157350.3.242_10.peg or 1157350.3.2812_10.peg | -
L-arogenate:2-oxoglutarate aminotransferase | L-Arogenate + Oxaloacetate ⇌ L-aspartate + Prephenate | cytosol | 2.6.1.57 | 1157350.3.157_21.peg or 1157350.3.2238_21.peg or 1157350.3.878_21.peg | -
prephenate dehydratase | H+ + Prephenate → CO2 + H2O + keto-phenylpyruvate | cytosol | 4.2.1.51 | 1157350.3.1530_13.peg | -
Phenylalanine Transaminase | 2-Oxoglutarate + L-phenylalanine ⇌ L-glutamate + keto-phenylpyruvate | cytosol | 2.6.1.1, 2.6.1.42, 2.6.1.5, 2.6.1.57, 2.6.1.58, 2.6.1.9 | 1157350.3.157_21.peg or 1157350.3.2238_21.peg or 1157350.3.878_21.peg | -

Genes: 1157350.3.1046_10.peg, 1157350.3.242_10.peg, 1157350.3.2812_10.peg, 1157350.3.1526.peg, S9I_RS11655, S9I_RS11660, S9I_RS12455, 1157350.3.157_21.peg, 1157350.3.2238_21.peg, 1157350.3.878_21.peg, 1157350.3.1530_13.peg, 1157350.3.1528.peg, S9I_RS11650, 1157350.3.1529_1.peg